Organism: Mus musculus
Category: Metabolite Pathway / Metabolic

## Summary
A triglyceride (TG, triacylglycerol, TAG, or triacylglyceride) is an ester derived from glycerol and three fatty acids. Triglycerides are the main constituents of body fat in humans and other animals, as well as vegetable fat. They are also present in the blood to enable the bidirectional transference of adipose fat and blood glucose from the liver, and are a major component of human skin oils. (Wikipedia) De novo biosynthesis of triglycerides is also known as the phosphatidic acid pathway, and it is mainly associated with the liver and adipose tissue. All membrane-localized enzymes are coloured dark green in the image. First, dihydroxyacetone phosphate (or glycerone phosphate) from glycolysis is used by the cytosolic enzyme glycerol-3-phosphate dehydrogenase [NAD(+)] to synthesize sn-glycerol 3-phosphate. Second, the mitochondrial outer membrane enzyme glycerol-3-phosphate acyltransferase esterifies an acyl-group to the sn-1 position of sn-glycerol 3-phosphate to form 1-acyl-sn-glycerol 3-phosphate (lysophosphatidic acid or LPA). The next three steps are localized to the endoplasmic reticulum membrane. The enzyme 1-acyl-sn-glycerol-3-phosphate acyltransferase converts LPA into phosphatidic acid (1,2-diacyl-sn-glycerol 3-phosphate) by esterifying an acyl-group to the sn-2 position of the glycerol backbone. Next, magnesium-dependent phosphatidate phosphatase catalyzes the conversion of phosphatidic acid into diacylglycerol. Last, the enzyme diacylglycerol O-acyltransferase synthesizes triacylglycerol from diacylglycerol and a fatty acyl-CoA.

## Proteins
Glycerol-3-phosphate dehydrogenase [NAD(+)], cytoplasmic (Gpd1, P13707); Glycerol-3-phosphate dehydrogenase [NAD(+)], cytoplasmic (Gpd1, Q5DTS5); Glycerol-3-phosphate acyltransferase; 1-acyl-sn-glycerol-3-phosphate acyltransferase

## Genes in the diagram
Gpam, Agpat1, Lpin1, Dgat1

## Metabolites
Coenzyme A; Decanoyl-CoA; DG(10:0/i-20:0/0:0); Dihydroxyacetone phosphate; Glycerol 3-phosphate; Hydrogen Ion; Isoeicosanoyl-CoA; LysoPA(10:0/0:0); NAD; NADH; PA(10:0/i-20:0); Phosphate; Stearoyl-CoA; TG(10:0/i-20:0/18:0); Water

## Reactions among these elements
1. Dihydroxyacetone phosphate + NADH => Glycerol 3-phosphate + NAD; catalysed by Glycerol-3-phosphate dehydrogenase [NAD(+)], cytoplasmic (Gpd1)
2. Decanoyl-CoA + Glycerol 3-phosphate => Coenzyme A + LysoPA(10:0/0:0); catalysed by Glycerol-3-phosphate acyltransferase (Gpam), glycerol-3-phosphate acyltransferase
3. LysoPA(10:0/0:0) + Isoeicosanoyl-CoA => Coenzyme A + PA(10:0/i-20:0); catalysed by 1-Acyl-sn-glycerol-3-phosphate acyltransferase (Agpat2)
4. PA(10:0/i-20:0) + Water => DG(10:0/i-20:0/0:0) + Phosphate; catalysed by Phosphatidate phosphatase (Lpin1)
5. DG(10:0/i-20:0/0:0) + Stearoyl-CoA => TG(10:0/i-20:0/18:0) + Coenzyme A; catalysed by Diacylglycerol O-acyltransferase

## References
PMID 3027100, PMID 3755721, PMID 3015943, PMID 1721057, PMID 16682971, PMID 16141072, PMID 9299423, PMID 14656967, PMID 15367102, PMID 11792863, PMID 11138012, PMID 9789033

Pathway: De Novo Triacylglycerol Biosynthesis TG(10:0/i-20:0/18:0) (SMP0139825)